The Consensus Genome-Scale Metabolic Model of Yeast (vttresearch/Comp2GPR): Dipeptidases
Organism: Saccharomyces cerevisiae S288C
12 reactions.

- H2O + Met-Ala <=> L-methionine + L-alanine in the vacuole. Methionine aminopeptidase 2 (MAP 2) (MetAP 2) (EC 3.4.11.18) (Peptidase M), no gene assigned. added after new annotation (PR #142)
- H2O + Ala-Gly <=> L-alanine + L-glycine in the vacuole. Vacuolar aminopeptidase 1 (EC 3.4.11.22) (Aminopeptidase yscI) (Leucine aminopeptidase IV) (LAPIV) (Lysosomal aminopeptidase III) (Polypeptidase) (Vacuolar aminopeptidase I), no gene assigned. added after new annotation (PR #142)
- H2O + Ala-Leu <=> L-leucine + L-alanine in the vacuole. Vacuolar aminopeptidase 1 (EC 3.4.11.22) (Aminopeptidase yscI) (Leucine aminopeptidase IV) (LAPIV) (Lysosomal aminopeptidase III) (Polypeptidase) (Vacuolar aminopeptidase I), no gene assigned. added after new annotation (PR #142)
- H2O + Gly-Met => L-methionine + L-glycine in the vacuole. dipeptidase (EC 3.4.13.18), no gene assigned. added after the Biolog update (PR #149); rhea:37323;Gly-Met_N Source
- H2O + Ala-Asp => L-aspartate + L-alanine in the vacuole. dipeptidase (EC 3.4.13.18), no gene assigned. added after the Biolog update (PR #149); rhea:37267;Ala-Asp_N Source
- H2O + Ala-Glu => L-glutamate + L-alanine in the vacuole. L-alanyl-gamma-L-glutamate peptidase (EC 3.4.13.18), no gene assigned. added after the Biolog update (PR #149); rhea:29335;Ala-Glu_N Source
- H2O + Ala-Gln => L-glutamine + L-alanine in the vacuole. cytosol nonspecific dipeptidase (EC 3.4.13.18), no gene assigned. added after the Biolog update (PR #149); rhea:37275;Ala-Gln_N Source
- H2O + Ala-His => L-histidine + L-alanine in the vacuole. Cytosol non-specific dipeptidase (EC 3.4.13.18), no gene assigned. added after the Biolog update (PR #149); rhea:37283;Ala-His_N Source
- H2O + Ala-Thr => L-alanine + L-threonine in the vacuole. Cytosol non-specific dipeptidase (EC 3.4.13.18), no gene assigned. added after the Biolog update (PR #149); rhea:37299;Ala-Thr_N Source
- H2O + Gly-Asn => L-asparagine + L-glycine in the vacuole. Cytosol non-specific dipeptidase (EC 3.4.13.18), no gene assigned. added after the Biolog update (PR #149); rhea:37307;Gly-Asn_N Source
- H2O + Gly-Gln => L-glutamine + L-glycine in the vacuole. Cytosol non-specific dipeptidase (EC 3.4.13.18), no gene assigned. added after the Biolog update (PR #149); rhea:37315;Gly-Gln_N Source
- H2O + Gly-Glu => L-glutamate + L-glycine in the vacuole. cytosol nonspecific dipeptidase (EC 3.4.13.18), no gene assigned. added after the Biolog update (PR #149); rhea:36463;Gly-Glu_N Source